KB18 (AGStecher/OMM12-Resource): L-leucine biosynthesis
Organism: Acutalibacter muris
10 reactions and 6 genes.

- NAD + D-erythro-3-Methylmalate → CO2 + NADH + 2-Oxobutyrate in the cytosol. (2R,3S)-3-methylmalate:NAD+ oxidoreductase (EC 1.1.1.85), encoded by QQR31406_1.
- 2-Oxoglutarate + L-Leucine ⇌ L-Glutamate + 4MOP in the cytosol. L-Leucine:2-oxoglutarate aminotransferase (EC 2.6.1.42), encoded by QQR28934_1.
- 2-Oxoglutarate + L-Valine ⇌ L-Glutamate + 3-Methyl-2-oxobutanoate in the cytosol. L-Valine:2-oxoglutarate aminotransferase (EC 2.6.1.42), encoded by QQR28934_1.
- 2-Oxoglutarate + L-Isoleucine ⇌ L-Glutamate + 3MOP in the cytosol. L-Isoleucine:2-oxoglutarate aminotransferase (EC 2.6.1.42), encoded by QQR28934_1.
- H2O + Acetyl-CoA + 3-Methyl-2-oxobutanoate → H+ + CoA + 2-Isopropylmalate in the cytosol. acetyl-CoA:3-methyl-2-oxobutanoate C-acetyltransferase (thioester-hydrolysing, carboxymethyl-forming) (EC 2.3.3.13, 4.1.3.12), encoded by QQR28751_1.
- 2-Isopropylmalate ⇌ H2O + 2-Isopropylmaleate in the cytosol. 2-Isopropylmalate hydro-lyase (EC 4.2.1.33), encoded by (QQR29355_1 or QQR31371_1) and QQR31375_1.
- 3-Isopropylmalate ⇌ H2O + 2-Isopropylmaleate in the cytosol. 3-Isopropylmalate hydro-lyase (EC 4.2.1.33), encoded by (QQR29355_1 or QQR31371_1) and QQR31375_1.
- 2-Isopropylmalate ⇌ 3-Isopropylmalate in the cytosol. 3-isopropylmalate dehydratase (EC 4.2.1.33), encoded by (QQR29355_1 or QQR31371_1) and QQR31375_1.
- NAD + 3-Isopropylmalate ⇌ H+ + NADH + 2-isopropyl-3-oxosuccinate in the cytosol. 3-Isopropylmalate:NAD+ oxidoreductase (EC 1.1.1.85), encoded by QQR31406_1.
- NAD + 3-Isopropylmalate → CO2 + NADH + 4MOP in the cytosol. 3-isopropylmalate dehydrogenase (EC 1.1.1.85), encoded by QQR31406_1.

Genes: QQR31406_1, QQR28934_1, QQR28751_1, QQR29355_1, QQR31371_1, QQR31375_1